Cardiolipin Biosynthesis CL(i-12:0/i-15:0/17:0/i-17:0) (PW597278)

Organism: Bos taurus
Category: Metabolic
Propagated by homology from PW412400

Summary:
Cardiolipin (CL) is an important component of the inner mitochondrial membrane where it constitutes about 20% of the total lipid composition. It is essential for the optimal function of numerous enzymes that are involved in mitochondrial energy metabolism (Wikipedia). Cardiolipin biosynthesis occurs mainly in the mitochondria, but there also exists an alternative synthesis route for CDP-diacylglycerol that takes place in the endoplasmic reticulum. This second route may supplement this pathway. All membrane-localized enzymes are coloured dark green in the image. First, dihydroxyacetone phosphate (or glycerone phosphate) from glycolysis is used by the cytosolic enzyme glycerol-3-phosphate dehydrogenase [NAD(+)] to synthesize sn-glycerol 3-phosphate. Second, the mitochondrial outer membrane enzyme glycerol-3-phosphate acyltransferase esterifies an acyl-group to the sn-1 position of sn-glycerol 3-phosphate to form 1-acyl-sn-glycerol 3-phosphate (lysophosphatidic acid or LPA). Third, the enzyme 1-acyl-sn-glycerol-3-phosphate acyltransferase converts LPA into phosphatidic acid (PA or 1,2-diacyl-sn-glycerol 3-phosphate) by esterifying an acyl-group to the sn-2 position of the glycerol backbone. PA is then transferred to the inner mitochondrial membrane to continue cardiolipin synthesis. Fourth, magnesium-dependent phosphatidate cytidylyltransferase catalyzes the conversion of PA into CDP-diacylglycerol. Fifth, CDP-diacylglycerol--glycerol-3-phosphate 3-phosphatidyltransferase synthesizes phosphatidylglycerophosphate (PGP). Sixth, phosphatidylglycerophosphatase and protein-tyrosine phosphatase dephosphorylates PGP to form phosphatidylglycerol (PG). Last, cardiolipin synthase catalyzes the synthesis of cardiolipin by transferring a phosphatidyl group from a second CDP-diacylglycerol to PG. It requires a divalent metal cation cofactor.

Proteins:
Glycerol-3-phosphate dehydrogenase [NAD(+)], cytoplasmic (GPD1, Q5EA88); Glycerol-3-phosphate dehydrogenase [NAD(+)], cytoplasmic (GPD1, Q2HJE6); Phosphatidate cytidylyltransferase 2 (CDS2, A0JNC1); CDP-diacylglycerol--glycerol-3-phosphate 3-phosphatidyltransferase, mitochondrial (PGS1, Q2KJ28); Glycerol-3-phosphate acyltransferase; 1-Acyl-sn-glycerol-3-phosphate acyltransferase epsilon; Phosphatidylglycerophosphatase and protein-tyrosine phosphatase 1; Cardiolipin synthase

Genes in the diagram:
GPAM, AGPAT4, PTPMT1, CRLS1

Metabolites:
CDP-DG(i-12:0/i-15:0); Coenzyme A; Cytidine monophosphate; Cytidine triphosphate; Dihydroxyacetone phosphate; Glycerol 3-phosphate; Hydrogen Ion; Isododecanoyl-CoA; Isopentadecanoyl-CoA; LysoPA(i-12:0/0:0); NAD; NADH; PA(i-12:0/i-15:0); PG(16:0/16:0); PGP(i-12:0/i-15:0); Phosphate; Pyrophosphate; Water

Reactions among these elements:
1. Dihydroxyacetone phosphate + NADH => Glycerol 3-phosphate + NAD; catalysed by Glycerol-3-phosphate dehydrogenase [NAD(+)], cytoplasmic (GPD1)
2. Isododecanoyl-CoA + Glycerol 3-phosphate => Coenzyme A + LysoPA(i-12:0/0:0); catalysed by Glycerol-3-phosphate acyltransferase
3. LysoPA(i-12:0/0:0) + Isopentadecanoyl-CoA => PA(i-12:0/i-15:0) + Coenzyme A; catalysed by 1-Acyl-sn-glycerol-3-phosphate acyltransferase epsilon
4. Cytidine triphosphate + PA(i-12:0/i-15:0) => Pyrophosphate + CDP-DG(i-12:0/i-15:0); catalysed by Phosphatidate cytidylyltransferase 2
5. CDP-DG(i-12:0/i-15:0) + Glycerol 3-phosphate => PGP(i-12:0/i-15:0) + Cytidine monophosphate; catalysed by CDP-diacylglycerol--glycerol-3-phosphate 3-phosphatidyltransferase, mitochondrial